AGORA2 Klebsiella pneumoniae subsp pneumoniae KPNIH10: NAD metabolism
Organism: Klebsiella pneumoniae subsp pneumoniae KPNIH10
24 reactions and 33 genes.
Reactions are grouped by the subsystem they have in other AGORA2 strains.

reaction | equation | compartment | EC | gene rule | PMID
ASPO1: L-aspartate oxidase | L-aspartate + Water + O2 -> Hydrogen peroxide + Ammonium + Oxaloacetate | cytoplasm | 1.4.3.16 | WP_002914076.1 or WP_004152217.1 or KPNIH10_RS20310 | -
ASPO2: L-aspartate oxidase | L-aspartate + Nicotinamide adenine dinucleotide -> 2 proton + Iminoaspartate + Nicotinamide adenine dinucleotide - reduced | cytoplasm | 1.4.3.16 | WP_004151778.1 | -
QULNS: quinolinate synthase | Dihydroxyacetone phosphate + Iminoaspartate -> 2 Water + hydrogenphosphate + quinolinate(2-) | cytoplasm | 4.1.99.- | 1094170.3.3040.peg | -
NNDPR: Nicotinate-Nucleotide Diphosphorylase (Carboxylating) | 2 proton + 5-Phospho-alpha-D-ribose 1-diphosphate + quinolinate(2-) -> Carbon dioxide + Nicotinate D-ribonucleotide + Diphosphate | cytoplasm | 2.4.2.19 | 1094170.3.1237.peg | -
NNATr: Nicotinate-Nucleotide Adenylyltransferase | ATP + proton + Nicotinate D-ribonucleotide -> Deamino-NAD+ + Diphosphate | cytoplasm | 2.7.7.1, 2.7.7.18 | 1094170.3.2379_4.peg | -
NADS1: NAD synthase (nh3) | ATP + Deamino-NAD+ + Ammonium -> AMP + proton + Nicotinamide adenine dinucleotide + Diphosphate | cytoplasm | 6.3.1.5, 6.3.5.1 | 1094170.3.3875.peg | -
NADS2: NAD Synthase (Glutamine-Hydrolysing) | ATP + Deamino-NAD+ + L-glutamine + Water -> AMP + L-glutamate + proton + Nicotinamide adenine dinucleotide + Diphosphate | cytoplasm | 6.3.5.1 | WP_004185139.1 | -
r0584: Deamino-NAD+ Nucleotidohydrolase | Deamino-NAD+ + Water <-> AMP + 2 proton + Nicotinate D-ribonucleotide | cytoplasm | 3.6.1.9 | WP_004198440.1 | -
NNDMBRT: Nicotinate-nucleotide dimethylbenzimidazole phosphoribosyltransferase | 5,6-Dimethylbenzimidazole + Nicotinate D-ribonucleotide -> N1-(5-Phospho-alpha-D-ribosyl)-5,6-dimethylbenzimidazole + proton + Nicotinate | cytoplasm | 2.4.2.21 | WP_004151493.1 or KPNIH10_RS21850 or KPNIH10_RS17815 or WP_004151088.1 | -
NAPRT: NAPRTase | proton + Nicotinate + 5-Phospho-alpha-D-ribose 1-diphosphate -> Nicotinate D-ribonucleotide + Diphosphate | cytoplasm | 2.4.2.11 | KPNIH10_RS09570 or WP_002898217.1 | -
NT5C: Nicotinate D-Ribonucleotide Phosphohydrolase | Water + Nicotinate D-ribonucleotide -> Nicotinate D-ribonucleoside + hydrogenphosphate | cytoplasm | 3.1.3.-, 3.1.3.5 | KPNIH10_RS06300 or KPNIH10_RS00465 | -
NP1_r: nucleotide phosphatase | proton + Nicotinate + alpha-D-Ribose 1-phosphate <-> Nicotinate D-ribonucleoside + hydrogenphosphate | cytoplasm | 2.4.2.1 | KPNIH10_RS03720 or WP_002887789.1 | -
ASPO5: L-aspartate oxidase | L-aspartate + Fumarate -> proton + Iminoaspartate + Succinate | cytoplasm | 1.4.3.16 | - | -
ASPO6: L-aspartate oxidase | L-aspartate + O2 -> Hydrogen peroxide + proton + Iminoaspartate | cytoplasm | 1.4.3.16 | 1094170.3.4290.peg | -
L_ASPR: L-aspartate:nad[c]P+ oxidoreductase (deaminating) | L-aspartate + Nicotinamide adenine dinucleotide phosphate -> 2 proton + Iminoaspartate + Nicotinamide adenine dinucleotide phosphate - reduced | cytoplasm | 1.4.1.21 | WP_004151778.1 | -
NADDP: NAD diphosphatase | Water + Nicotinamide adenine dinucleotide -> AMP + 2 proton + NMN | cytoplasm | 3.6.1.22, 3.6.1.9 | WP_004198440.1 | -
NMNAT: nicotinamide-nucleotide adenylyltransferase | ATP + proton + NMN -> Nicotinamide adenine dinucleotide + Diphosphate | cytoplasm | 2.7.7.1, 2.7.7.18 | KPNIH10_RS03745 or KPNIH10_RS07825 | -
NMNPH: NMN phosphatase | ADP + proton + NMN -> ATP + N-Ribosylnicotinamide | cytoplasm | 3.1.3.2 | KPNIH10_RS03745 or KPNIH10_RS03905 | -
PNP: Purine-Nucleoside Phosphorylase | hydrogenphosphate + N-Ribosylnicotinamide <-> proton + Nicotinamide + alpha-D-Ribose 1-phosphate | cytoplasm | 2.4.2.-, 2.4.2.1 | KPNIH10_RS03720 or WP_002887789.1 | -
NNAM: nicotinamidase | Water + Nicotinamide -> Nicotinate + Ammonium | cytoplasm | 3.5.1.19 | WP_002898927.1 or KPNIH10_RS10770 | -
NADK: NAD Kinase | ATP + Nicotinamide adenine dinucleotide -> ADP + proton + Nicotinamide adenine dinucleotide phosphate | cytoplasm | 2.7.1.23 | KPNIH10_RS20510 | -
NADK2: NAD kinase (dTTP) | dTTP + Nicotinamide adenine dinucleotide -> dTDP + proton + Nicotinamide adenine dinucleotide phosphate | cytoplasm | 2.7.1.23 | KPNIH10_RS20510 | -
NADPPPS: NADP phosphatase | Water + Nicotinamide adenine dinucleotide phosphate -> Nicotinamide adenine dinucleotide + hydrogenphosphate | cytoplasm | 3.1.3.-, 3.1.3.1, 3.1.3.2 | WP_002911505.1 | -
THD1: NAD(P) transhydrogenase (B-specific) | Nicotinamide adenine dinucleotide + Nicotinamide adenine dinucleotide phosphate - reduced <-> Nicotinamide adenine dinucleotide - reduced + Nicotinamide adenine dinucleotide phosphate | cytoplasm | 1.6.1.1 | KPNIH10_RS00540 or WP_002883016.1 or KPNIH10_RS12595 or WP_002903386.1 or KPNIH10_RS12600 | -

Genes: WP_002914076.1, WP_004152217.1, KPNIH10_RS20310, WP_004151778.1, 1094170.3.4290.peg, WP_004198440.1, KPNIH10_RS20510, WP_002911505.1, 1094170.3.3875.peg, WP_004185139.1, KPNIH10_RS09570, WP_002898217.1, KPNIH10_RS03745, KPNIH10_RS07825, KPNIH10_RS03905, WP_002898927.1, KPNIH10_RS10770, 1094170.3.2379_4.peg, WP_004151493.1, KPNIH10_RS21850, KPNIH10_RS17815, WP_004151088.1, 1094170.3.1237.peg, KPNIH10_RS03720, WP_002887789.1, KPNIH10_RS06300, KPNIH10_RS00465, 1094170.3.3040.peg, KPNIH10_RS00540, WP_002883016.1, KPNIH10_RS12595, WP_002903386.1, KPNIH10_RS12600